Glycerophospholipid metabolism in Clostridium sp. 29 15 & CAG:265 (metagenomic species pangenome msp_0760)
Subsystem of Gut microbiome atlas model msp_0760, a genome-scale metabolic model of Clostridium sp. 29 15 & CAG:265 (metagenomic species pangenome msp_0760). It holds 11 reactions.
The model file names no subsystems; reactions are grouped by the subsystem or pathway that their identifiers have in BiGG, VMH, KEGG or MetaCyc, so a group may be only a fragment of its pathway.

- H2O + Glycerophosphocholine => Glycerol-3-phosphate + Choline in the cytosol. sn-Glycero-3-phosphocholine glycerophosphohydrolase (EC 3.1.4.2, 3.1.4.46), no gene assigned.
- FAD + Glycerol-3-phosphate <=> Glycerone-phosphate + FADH2 in the cytosol. sn-Glycerol-3-phosphate:(acceptor) 2-oxidoreductase (EC 1.1.99.5), no gene assigned.
- NADH + H+ + Glycerone-phosphate => NAD + Glycerol-3-phosphate in the cytosol. sn-Glycerol-3-phosphate:NAD+ 2-oxidoreductase (EC 1.1.1.8, 1.1.1.94, 1.1.1.261), no gene assigned.
- Glycerol-3-phosphate + CDP-diacylglycerol => CMP + Phosphatidylglycerophosphate in the cytosol. CDPdiacylglycerol:sn-glycerol-3-phosphate 3-phosphatidyltransferase (EC 2.7.8.5), no gene assigned.
- H2O + Phosphatidylglycerophosphate => Phosphate + H+ + Phosphatidylglycerol in the cytosol. Phosphatidylglycerophosphate phosphohydrolase (EC 3.1.3.27), no gene assigned.
- 2 Phosphatidylglycerol <=> Glycerol + Cardiolipin in the cytosol. cardiolipin synthase (EC 2.7.8.-), no gene assigned.
- NADPH + H+ + Glycerone-phosphate => NADP + Glycerol-3-phosphate in the cytosol. sn-Glycerol-3-phosphate:NADP+ 2-oxidoreductase (EC 1.1.1.261, 1.1.1.94), no gene assigned.
- H2O + Glycerophosphoethanolamine => Glycerol-3-phosphate + Aminoethanol in the cytosol. sn-Glycero-3-phosphoethanolamine glycerophosphohydrolase (EC 3.1.4.2, 3.1.4.46), no gene assigned.
- ATP + Aminoethanol => ADP + Phosphoethanolamine in the cytosol. ATP:ethanolamine O-phosphotransferase (EC 2.7.1.82), no gene assigned.
- CTP + 1,2-diacyl-sn-glycerol 3-phosphate <=> PPi + CDP-diacylglycerol in the cytosol. CTP:phosphatidate cytidyltransferase (EC 2.7.7.41), no gene assigned.
- H+ + ps_BS => CO2 + Phosphatidylethanolamine in the cytosol. Phsophatidyl-L-serine carboxy-lyase (EC 4.1.1.65), no gene assigned.